1124_or_mb1_mdr_rdr_dp_mb2_lib_bz_fix (JorgeAEP/JorgeEspejel_MasterThesis): Lysine metabolism
Organism: an organism or community that the file does not name
9 reactions and 7 genes.
The model file names no subsystems; reactions are grouped by the subsystem or pathway that their identifiers have in BiGG, VMH, KEGG or MetaCyc, so a group may be only a fragment of its pathway.

reaction | equation | compartment | EC | gene rule | PMID
L-aminoadipate-semialdehyde dehydrogenase (NADH) | L 2 Aminoadipate 6 semialdehyde + H2O + Nicotinamide adenine dinucleotide => L 2 Aminoadipate + 2 H+ + Nicotinamide adenine dinucleotide - reduced | cytosol | 1.2.1.31 | NDLJNA_02076 | -
2 aminoadipate transaminase | 2 Oxoadipate + L-Glutamate <=> L 2 Aminoadipate + 2-Oxoglutarate | cytosol | 2.6.1.39 | - | -
5-aminopentanoate:2-oxoglutarate aminotransferase | 5-Aminopentanoate + 2-Oxoglutarate <=> L-Glutamate + 5-Oxopentanoate | cytosol | 2.6.1.48 | - | -
Glutarate-semialdehyde:NAD+ oxidoreductase | H2O + Nicotinamide adenine dinucleotide + 5-Oxopentanoate <=> Glutarate + 2 H+ + Nicotinamide adenine dinucleotide - reduced | cytosol | 1.2.1.20 | - | -
Glutaryl-CoA synthetase | ATP + Coenzyme A + Glutarate => ADP + Glutaryl-CoA mitochondria + Phosphate | cytosol | 6.2.1.6 | NDLJNA_04593 | -
Glutaryl CoAdihydrolipoamide S succinyltransferase | S-Glutaryldihydrolipoamide + Coenzyme A <=> Dihydrolipoamide + Glutaryl-CoA mitochondria | cytosol | 2.3.1.61 | NDLJNA_02050 or NDLJNA_02051 | -
Glutaryl-CoA dehydrogenase (citosol) | Flavin adenine dinucleotide oxidized + H+ + Glutaryl-CoA mitochondria => Crotonoyl-CoA + CO2 + Flavin adenine dinucleotide reduced | cytosol | 1.3.8.6, 1.3.99.7 | NDLJNA_02013 | -
Lysine oxygenase | L-Lysine + O2 => 5-Aminopentanamide + CO2 + H2O + H+ | cytosol | 1.13.12.2 | NDLJNA_03010 | -
5 aminopentanamide amidohydrolase | 5-Aminopentanamide + H2O + H+ => 5-Aminopentanoate + Ammonium | cytosol | - | NDLJNA_02017 | -